2-Oxocarboxylic acid metabolism - Desulfoscipio gibsoniae
KEGG pathway dgi01210
Organism: Desulfoscipio gibsoniae (Prokaryotes > Bacteria > Clostridia > Desulfoscipio)
Projected from a reference pathway through KEGG orthologs, so not all of it need apply to this organism.
Class: Pathway map

2-Oxocarboxylic acids, also called 2-oxo acids and alpha-keto acids, are the most elementary set of metabolites that includes pyruvate (2-oxopropanoate), 2-oxobutanoate, oxaloacetate (2-oxosuccinate) and 2-oxoglutarate. This diagram illustrates the architecture of chain extension and modification reaction modules for 2-oxocarboxylic acids. The chain extension module RM001 is a tricarboxylic pathway where acetyl-CoA derived carbon is used to extend the chain length by one. The chain modification modules RM002 (including RM032) and RM033, together with a reductive amination step (RC00006 or RC00036), generate basic and branched-chain amino acids, respectively. The modification module RM030 is used in the biosynthesis of glucosinolates, a class of plant secondary metabolites, for conversion to oxime followed by addition of thio-glucose moiety. Furthermore, the chain extension from 2-oxoadipate to 2-oxosuberate is followed by coenzyme B biosynthesis in methonogenic archaea.

Valine/isoleucine biosynthesis, pyruvate => valine / 2-oxobutanoate => isoleucine (module M00019, complete in this genome)
Step 1: Pyruvate => (S)-2-Acetolactate. (S)-2-Acetolactate + CO2 <=> 2 Pyruvate (R00226, EC 2.2.1.6). Catalysed by acetolactate synthase I/II/III large subunit: Desgi_0590, Desgi_0593, Desgi_3422; acetolactate synthase I/III small subunit: Desgi_0591, Desgi_2360.
Step 2: (S)-2-Acetolactate <=> 3-Hydroxy-3-methyl-2-oxobutanoic acid (R05071, EC 1.1.1.86). Catalysed by ketol-acid reductoisomerase: Desgi_0592.
Step 3: 3-Hydroxy-3-methyl-2-oxobutanoic acid => (R)-2,3-Dihydroxy-3-methylbutanoate. (R)-2,3-Dihydroxy-3-methylbutanoate + NADP+ <=> 3-Hydroxy-3-methyl-2-oxobutanoic acid + NADPH + H+ (R04440, EC 1.1.1.86). Catalysed by ketol-acid reductoisomerase: Desgi_0592.
- Alternative to steps 2-3: (S)-2-Acetolactate => (R)-2,3-Dihydroxy-3-methylbutanoate. (R)-2,3-Dihydroxy-3-methylbutanoate + NADP+ <=> (S)-2-Acetolactate + NADPH + H+ (R04439, EC 1.1.1.86). Catalysed by ketol-acid reductoisomerase: Desgi_0592.
Step 4: (R)-2,3-Dihydroxy-3-methylbutanoate => 3-Methyl-2-oxobutanoic acid. (R)-2,3-Dihydroxy-3-methylbutanoate <=> 3-Methyl-2-oxobutanoic acid + H2O (R04441, EC 4.2.1.9). Catalysed by dihydroxy-acid dehydratase: Desgi_0589, Desgi_1505.
Step 5: 3-Methyl-2-oxobutanoic acid <=> L-Valine. L-Valine + 2-Oxoglutarate <=> 3-Methyl-2-oxobutanoic acid + L-Glutamate (R01214, EC 2.6.1.42). Catalysed by branched-chain amino acid aminotransferase: Desgi_0588, Desgi_2296.
Step 6: New starting compound: 2-Oxobutanoate => (S)-2-Aceto-2-hydroxybutanoate. Pyruvate + 2-Oxobutanoate <=> (S)-2-Aceto-2-hydroxybutanoate + CO2 (R08648, EC 2.2.1.6). Catalysed by acetolactate synthase I/II/III large subunit: Desgi_0590, Desgi_0593, Desgi_3422; acetolactate synthase I/III small subunit: Desgi_0591, Desgi_2360.
Step 7: (S)-2-Aceto-2-hydroxybutanoate <=> (R)-3-Hydroxy-3-methyl-2-oxopentanoate (R05069, EC 1.1.1.86). Catalysed by ketol-acid reductoisomerase: Desgi_0592.
Step 8: (R)-3-Hydroxy-3-methyl-2-oxopentanoate => (R)-2,3-Dihydroxy-3-methylpentanoate. (R)-2,3-Dihydroxy-3-methylpentanoate + NADP+ <=> (R)-3-Hydroxy-3-methyl-2-oxopentanoate + NADPH + H+ (R05068, EC 1.1.1.86). Catalysed by ketol-acid reductoisomerase: Desgi_0592.
Step 9: (R)-2,3-Dihydroxy-3-methylpentanoate => (S)-3-Methyl-2-oxopentanoic acid. (R)-2,3-Dihydroxy-3-methylpentanoate <=> (S)-3-Methyl-2-oxopentanoic acid + H2O (R05070, EC 4.2.1.9). Catalysed by dihydroxy-acid dehydratase: Desgi_0589, Desgi_1505.
Step 10: (S)-3-Methyl-2-oxopentanoic acid <=> L-Isoleucine. L-Isoleucine + 2-Oxoglutarate <=> (S)-3-Methyl-2-oxopentanoic acid + L-Glutamate (R02199, EC 2.6.1.42). Catalysed by branched-chain amino acid aminotransferase: Desgi_0588, Desgi_2296.

Citrate cycle, first carbon oxidation, oxaloacetate => 2-oxoglutarate (module M00010, complete in this genome)
Step 1: Oxaloacetate + Acetyl-CoA => Citrate. Citrate + CoA <=> Acetyl-CoA + H2O + Oxaloacetate (R00351, EC 2.3.3.1, 2.3.3.5). Catalysed by citrate synthase: Desgi_2412.
Step 2: Citrate => Isocitrate. Citrate <=> cis-Aconitate + H2O (R01325, EC 4.2.1.3). Catalysed by aconitate hydratase: Desgi_1576. Then: Isocitrate <=> cis-Aconitate + H2O (R01900, EC 4.2.1.3). Catalysed by aconitate hydratase: Desgi_1576. Alternatively: Citrate <=> Isocitrate (R01324, EC 4.2.1.3). Catalysed by aconitate hydratase: Desgi_1576.
Step 3: Isocitrate => 2-Oxoglutarate. Isocitrate + NADP+ <=> Oxalosuccinate + NADPH + H+ (R01899, EC 1.1.1.42). Catalysed by isocitrate dehydrogenase: Desgi_4665. Then: Oxalosuccinate <=> 2-Oxoglutarate + CO2 (R00268, EC 1.1.1.42). Catalysed by isocitrate dehydrogenase: Desgi_4665. Alternatively: Isocitrate + NADP+ <=> 2-Oxoglutarate + CO2 + NADPH + H+ (R00267, EC 1.1.1.42). Catalysed by isocitrate dehydrogenase: Desgi_4665.

Ornithine biosynthesis, glutamate => ornithine (module M00028, complete in this genome)
Step 1: L-Glutamate => N-Acetyl-L-glutamate. Acetyl-CoA + L-Glutamate <=> CoA + N-Acetyl-L-glutamate (R00259, EC 2.3.1.1). Catalysed by amino-acid N-acetyltransferase: Desgi_2096; glutamate N-acetyltransferase / amino-acid N-acetyltransferase: Desgi_0452.
Step 2: N-Acetyl-L-glutamate => N-Acetyl-L-glutamate 5-phosphate. ATP + N-Acetyl-L-glutamate <=> ADP + N-Acetyl-L-glutamate 5-phosphate (R02649, EC 2.7.2.8). Catalysed by acetylglutamate kinase: Desgi_0453.
Step 3: N-Acetyl-L-glutamate 5-phosphate => N-Acetyl-L-glutamate 5-semialdehyde. N-Acetyl-L-glutamate 5-semialdehyde + Orthophosphate + NADP+ <=> N-Acetyl-L-glutamate 5-phosphate + NADPH + H+ (R03443, EC 1.2.1.38). Catalysed by N-acetyl-gamma-glutamyl-phosphate reductase: Desgi_0451.
Step 4: N-Acetyl-L-glutamate 5-semialdehyde => N-Acetylornithine. N-Acetylornithine + 2-Oxoglutarate <=> N-Acetyl-L-glutamate 5-semialdehyde + L-Glutamate (R02283, EC 2.6.1.11). Catalysed by acetylornithine/N-succinyldiaminopimelate aminotransferase: Desgi_0454.
Step 5: N-Acetylornithine => L-Ornithine. N-Acetylornithine + L-Glutamate <=> L-Ornithine + N-Acetyl-L-glutamate (R02282, EC 2.3.1.35). Catalysed by glutamate N-acetyltransferase / amino-acid N-acetyltransferase: Desgi_0452.

Leucine biosynthesis, 2-oxoisovalerate => 2-oxoisocaproate (module M00432, complete in this genome)
Step 1: 3-Methyl-2-oxobutanoic acid + Acetyl-CoA => alpha-Isopropylmalate. alpha-Isopropylmalate + CoA <=> Acetyl-CoA + 3-Methyl-2-oxobutanoic acid + H2O (R01213, EC 2.3.3.13). Catalysed by 2-isopropylmalate synthase: Desgi_0594, Desgi_0599, Desgi_0738.
Step 2: alpha-Isopropylmalate => (2R,3S)-3-Isopropylmalate. alpha-Isopropylmalate <=> 2-Isopropylmaleate + H2O (R03968, EC 4.2.1.33). Catalysed by 3-isopropylmalate/(R)-2-methylmalate dehydratase large subunit: Desgi_0595, Desgi_2647; 3-isopropylmalate/(R)-2-methylmalate dehydratase small subunit: Desgi_0596, Desgi_2646. Then: (2R,3S)-3-Isopropylmalate <=> 2-Isopropylmaleate + H2O (R04001, EC 4.2.1.33). Catalysed by 3-isopropylmalate/(R)-2-methylmalate dehydratase large subunit: Desgi_0595, Desgi_2647; 3-isopropylmalate/(R)-2-methylmalate dehydratase small subunit: Desgi_0596, Desgi_2646.
Step 3: (2R,3S)-3-Isopropylmalate => 4-Methyl-2-oxopentanoate. (2R,3S)-3-Isopropylmalate + NAD+ <=> (2S)-2-Isopropyl-3-oxosuccinate + NADH + H+ (R04426, EC 1.1.1.85). Catalysed by 3-isopropylmalate dehydrogenase: Desgi_0597. Then: 4-Methyl-2-oxopentanoate + CO2 <=> (2S)-2-Isopropyl-3-oxosuccinate (R01652). Non-enzymatic.

Isoleucine biosynthesis, pyruvate => 2-oxobutanoate (module M00535, partly present)
Step 1: Pyruvate => (R)-2-Methylmalate. Reaction R07399. No gene is listed for this step.
Step 2: (R)-2-Methylmalate => 2-Methylmaleate. (R)-2-Methylmalate <=> 2-Methylmaleate + H2O (R03896, EC 4.2.1.35). Catalysed by 3-isopropylmalate/(R)-2-methylmalate dehydratase large subunit: Desgi_0595, Desgi_2647; 3-isopropylmalate/(R)-2-methylmalate dehydratase small subunit: Desgi_0596, Desgi_2646.
Step 3: 2-Methylmaleate => D-erythro-3-Methylmalate. 2-Methylmaleate + H2O <=> D-erythro-3-Methylmalate (R03898, EC 4.2.1.35). Catalysed by 3-isopropylmalate/(R)-2-methylmalate dehydratase large subunit: Desgi_0595, Desgi_2647; 3-isopropylmalate/(R)-2-methylmalate dehydratase small subunit: Desgi_0596, Desgi_2646.
Step 4: D-erythro-3-Methylmalate => 2-Oxobutanoate. 2-Oxobutanoate + CO2 + NADH + H+ <=> D-erythro-3-Methylmalate + NAD+ (R00994, EC 1.1.1.85). Catalysed by 3-isopropylmalate dehydrogenase: Desgi_0597.

Further reactions
- L-Aspartate => 4-Phospho-L-aspartate. ATP + L-Aspartate <=> ADP + 4-Phospho-L-aspartate (R00480, EC 2.7.2.4). Catalysed by aspartate kinase: Desgi_1867, Desgi_2526.
- 4-Phospho-L-aspartate => L-Aspartate 4-semialdehyde. L-Aspartate 4-semialdehyde + Orthophosphate + NADP+ <=> 4-Phospho-L-aspartate + NADPH + H+ (R02291, EC 1.2.1.11). Catalysed by aspartate-semialdehyde dehydrogenase: Desgi_1866.
- Links 2-Oxoglutarate + L-Phenylalanine and L-Glutamate + Phenylpyruvate. L-Phenylalanine + 2-Oxoglutarate <=> Phenylpyruvate + L-Glutamate (R00694, EC 2.6.1.1). Catalysed by aspartate aminotransferase: Desgi_3000; aspartate aminotransferase: Desgi_3270.
- Links 2-Oxoglutarate + L-Tyrosine and L-Glutamate + 3-(4-Hydroxyphenyl)pyruvate. L-Tyrosine + 2-Oxoglutarate <=> 3-(4-Hydroxyphenyl)pyruvate + L-Glutamate (R00734, EC 2.6.1.1). Catalysed by aspartate aminotransferase: Desgi_3000; aspartate aminotransferase: Desgi_3270.
- 2-Oxoglutarate => Succinyl-CoA. 2 Reduced ferredoxin + Succinyl-CoA + CO2 + 2 H+ <=> 2 Oxidized ferredoxin + 2-Oxoglutarate + CoA (R01197, EC 1.2.7.11, 1.2.7.3). Catalysed by 2-oxoglutarate/2-oxoacid ferredoxin oxidoreductase subunit alpha: Desgi_0085, Desgi_2587, Desgi_3043; 2-oxoglutarate/2-oxoacid ferredoxin oxidoreductase subunit beta: Desgi_0086, Desgi_2095, Desgi_2586, Desgi_3042; 2-oxoglutarate ferredoxin oxidoreductase subunit delta: Desgi_0088, Desgi_2588, Desgi_3044; 2-oxoglutarate ferredoxin oxidoreductase subunit gamma: Desgi_0087, Desgi_2585, Desgi_3041.
- 2-Oxoadipate <=> L-2-Aminoadipate. L-2-Aminoadipate + 2-Oxoglutarate <=> 2-Oxoadipate + L-Glutamate (R01939, EC 2.6.1.39). Catalysed by 2-aminoadipate transaminase: Desgi_0525.
- Pyruvate => Acetyl-CoA. Pyruvate + CoA + NAD+ <=> Acetyl-CoA + CO2 + NADH + H+ (R00209, EC 1.2.1.104). Catalysed by pyruvate dehydrogenase E2 component (dihydrolipoyllysine-residue acetyltransferase): Desgi_4178.
- Pyruvate => Acetyl-CoA. 2 Reduced ferredoxin + Acetyl-CoA + CO2 + 2 H+ <=> 2 Oxidized ferredoxin + Pyruvate + CoA (R01196, EC 1.2.7.1, 1.2.7.11). Catalysed by pyruvate ferredoxin oxidoreductase alpha subunit: Desgi_1127; pyruvate ferredoxin oxidoreductase gamma subunit: Desgi_1125; 2-oxoglutarate/2-oxoacid ferredoxin oxidoreductase subunit alpha: Desgi_0085, Desgi_2587, Desgi_3043; 2-oxoglutarate/2-oxoacid ferredoxin oxidoreductase subunit beta: Desgi_0086, Desgi_2095, Desgi_2586, Desgi_3042.
- 2-Oxobutanoate => Propanoyl-CoA. 2 Oxidized ferredoxin + 2-Oxobutanoate + CoA <=> 2 Reduced ferredoxin + Propanoyl-CoA + CO2 + 2 H+ (R01199, EC 1.2.7.1). Catalysed by pyruvate ferredoxin oxidoreductase alpha subunit: Desgi_1127; pyruvate ferredoxin oxidoreductase gamma subunit: Desgi_1125.
- 2-Oxobutanoate <=> (S)-2-Aminobutanoate. (S)-2-Aminobutanoate + 2-Oxoglutarate <=> 2-Oxobutanoate + L-Glutamate (R10991, EC 2.6.1.42). Catalysed by branched-chain amino acid aminotransferase: Desgi_0588, Desgi_2296.
- Oxaloacetate <=> L-Aspartate. L-Aspartate + 2-Oxoglutarate <=> Oxaloacetate + L-Glutamate (R00355, EC 2.6.1.1). Catalysed by aspartate aminotransferase: Desgi_3000; aspartate aminotransferase: Desgi_3270.
- alpha-Isopropylmalate => (2R,3S)-3-Isopropylmalate. (2R,3S)-3-Isopropylmalate <=> alpha-Isopropylmalate (R10170, EC 4.2.1.33). Catalysed by 3-isopropylmalate/(R)-2-methylmalate dehydratase large subunit: Desgi_0595, Desgi_2647; 3-isopropylmalate/(R)-2-methylmalate dehydratase small subunit: Desgi_0596, Desgi_2646.
- (2R,3S)-3-Isopropylmalate => 4-Methyl-2-oxopentanoate. (2R,3S)-3-Isopropylmalate + NAD+ <=> 4-Methyl-2-oxopentanoate + CO2 + NADH + H+ (R10052, EC 1.1.1.85). Catalysed by 3-isopropylmalate dehydrogenase: Desgi_0597.
- 4-Methyl-2-oxopentanoate <=> L-Leucine. L-Leucine + 2-Oxoglutarate <=> 4-Methyl-2-oxopentanoate + L-Glutamate (R01090, EC 2.6.1.42). Catalysed by branched-chain amino acid aminotransferase: Desgi_0588, Desgi_2296.
- L-Alanine <=> Pyruvate. L-Alanine + Glyoxylate <=> Pyruvate + Glycine (R00369, EC 2.6.1.-). Catalysed by 2-aminoadipate transaminase: Desgi_0525.
- 2-(2'-Methylthio)ethylmalic acid <=> 3-(2'-Methylthio)ethylmalic acid (R08620, EC 4.2.1.170). Catalysed by 3-isopropylmalate/(R)-2-methylmalate dehydratase large subunit: Desgi_0595, Desgi_2647.
- Links 2-Oxo-5-methylthiopentanoic acid and Homomethionine. 2-Oxo-5-methylthiopentanoic acid + L-Amino acid <=> Homomethionine + 2-Oxo acid (R08622, EC 2.6.1.-). Catalysed by branched-chain amino acid aminotransferase: Desgi_0588, Desgi_2296.
- 2-(3'-Methylthio)propylmalic acid <=> 3-(3'-Methylthio)propylmalic acid (R08624, EC 4.2.1.170). Catalysed by 3-isopropylmalate/(R)-2-methylmalate dehydratase large subunit: Desgi_0595, Desgi_2647.
- Links 2-Oxo-6-methylthiohexanoic acid and Dihomomethionine. 2-Oxo-6-methylthiohexanoic acid + L-Amino acid <=> Dihomomethionine + 2-Oxo acid (R08626, EC 2.6.1.-). Catalysed by branched-chain amino acid aminotransferase: Desgi_0588, Desgi_2296.
- 2-(4'-Methylthio)butylmalic acid <=> 3-(4'-Methylthio)butylmalic acid (R08628, EC 4.2.1.170). Catalysed by 3-isopropylmalate/(R)-2-methylmalate dehydratase large subunit: Desgi_0595, Desgi_2647.
- 2-(5'-Methylthio)pentylmalic acid <=> 3-(5'-Methylthio)pentylmalic acid (R08634, EC 4.2.1.170). Catalysed by 3-isopropylmalate/(R)-2-methylmalate dehydratase large subunit: Desgi_0595, Desgi_2647.
- 2-(6'-Methylthio)hexylmalic acid <=> 3-(6'-Methylthio)hexylmalic acid (R08641, EC 4.2.1.170). Catalysed by 3-isopropylmalate/(R)-2-methylmalate dehydratase large subunit: Desgi_0595, Desgi_2647.
- 2-(7'-Methylthio)heptylmalic acid <=> 3-(7'-Methylthio)heptylmalic acid (R08645, EC 4.2.1.170). Catalysed by 3-isopropylmalate/(R)-2-methylmalate dehydratase large subunit: Desgi_0595, Desgi_2647.

Modules complete in this genome
- Valine/isoleucine biosynthesis, pyruvate => valine / 2-oxobutanoate => isoleucine (M00019)
- Ornithine biosynthesis, glutamate => ornithine (M00028)
- Citrate cycle, first carbon oxidation, oxaloacetate => 2-oxoglutarate (M00010)
- Citrate cycle, second carbon oxidation, 2-oxoglutarate => oxaloacetate (M00011)
- Leucine biosynthesis, 2-oxoisovalerate => 2-oxoisocaproate (M00432)

Related pathways
- Citrate cycle (TCA cycle); Arginine biosynthesis; Alanine, aspartate and glutamate metabolism; Glycine, serine and threonine metabolism; Cysteine and methionine metabolism; Valine, leucine and isoleucine biosynthesis; Lysine biosynthesis; Lysine degradation; Pyruvate metabolism; Propanoate metabolism; Methane metabolism
